Vitamins and Cofactor Biosynthesis in Clostridium symbiosum WAL 14163
Subsystem of EMBL GEMs Clostridium symbiosum WAL 14163, a genome-scale metabolic model of Clostridium symbiosum WAL 14163. It holds 6 reactions and 4 genes.
The model file names no subsystems; reactions are grouped by the subsystem or pathway that their identifiers have in BiGG, VMH, KEGG or MetaCyc, so a group may be only a fragment of its pathway.

reaction | equation | compartment | EC | gene rule | PMID
Acyl Carrier Protein Synthase | CoA + H2O => 2 H+ + Pantetheine 4'-phosphate + Adenosine 3',5'-bisphosphate | cytosol | 3.6.1.- | WP_003502593.1 | -
Hydroxymethylpyrimidine kinase (CTP) | 4-Amino-5-hydroxymethyl-2-methylpyrimidine + CTP => 4-Amino-2-methyl-5-phosphomethylpyrimidine + CDP + H+ | cytosol | - | WP_003502331.1 | -
Hydroxymethylpyrimidine kinase (UTP) | 4-Amino-5-hydroxymethyl-2-methylpyrimidine + UTP => 4-Amino-2-methyl-5-phosphomethylpyrimidine + H+ + UDP | cytosol | - | WP_003502331.1 | -
Hydroxymethylpyrimidine kinase (GTP) | 4-Amino-5-hydroxymethyl-2-methylpyrimidine + GTP => 4-Amino-2-methyl-5-phosphomethylpyrimidine + GDP + H+ | cytosol | - | WP_003502331.1 | -
Oxygen Independent coproporphyrinogen-III oxidase | 2 S-Adenosyl-L-methionine + Coproporphyrinogen III + 2 NADPH + 2 Ferredoxin (oxidized form 4:2) => 2 CO2 + 2 5'-Deoxyadenosine + 2 H+ + 2 L-Methionine + 2 NADP+ + Protoporphyrinogen IX + 2 Ferredoxin (reduced form 4:2) | cytosol | - | WP_003498822.1 | -
2C-methyl-D-erythritol 2,4 cyclodiphosphate dehydratase | 2-C-methyl-D-erythritol 2,4-cyclodiphosphate + H+ + Ferredoxin (reduced form 4:2) => 1-hydroxy-2-methyl-2-(E)-butenyl 4-diphosphate + H2O + Ferredoxin (oxidized form 4:2) | cytosol | - | WP_003499697.1 | -

Genes: WP_003502593.1, WP_003498822.1, WP_003502331.1, WP_003499697.1